R_gnavus (DriesClose/Validation-PaRMMoSaHN): glutathione-mediated detoxification I
Organism: an organism or community that the file does not name
7 reactions and 2 genes.

reaction | equation | compartment | EC | gene rule | PMID
rxn00566_c0: L-Cysteine hydrogen-sulfide-lyase (deaminating; pyruvate-forming) | H2O + L-Cysteine => H+ + Pyruvate + NH3 + H2S | cytosol | 4.4.1.1, 4.2.1.15 | BPNJPA_09045 or BPNJPA_14750 | -
rxn01735_c0: L-Cystine L-Cysteine-lyase (deaminating) | H2O + L-Cystine <=> Pyruvate + NH3 + Thiocysteine | cytosol | 4.4.1.1, 4.2.1.15 | BPNJPA_09045 or BPNJPA_14750 | -
rxn00950_c0: Cystathionine L-homocysteine-lyase (deaminating) | H2O + Cystathionine => Pyruvate + NH3 + Homocysteine | cytosol | 4.4.1.13, 4.4.1.6, 4.4.1.8 | BPNJPA_09045 | -
rxn03379_c0: Selenocystathionine L-homocysteine-lyase (deaminating) | H2O + Selenocystathionine => Pyruvate + NH3 + Selenohomocysteine | cytosol | 4.4.1.13, 4.4.1.6, 4.4.1.8 | BPNJPA_09045 | -
rxn06282_c0: S-Alkyl-L-cysteine alkylthiol-lyase (deaminating) | H2O + H+ + S-Alkyl-L-cysteine => Pyruvate + NH3 + Alkyl thiol | cytosol | 4.4.1.13, 4.4.1.6, 4.4.1.8 | BPNJPA_09045 | -
rxn06404_c0: RS-CH2-CH(NH3+)COO- thiol-lyase (deaminating) | H2O + H+ + S-Aryl-L-cysteine => Pyruvate + NH3 + RSH | cytosol | 4.4.1.13, 4.4.1.6, 4.4.1.8 | BPNJPA_09045 | -
rxn15166_c0: L-cystathionine L-homocysteine-lyase (deaminating; pyruvate-forming) | H2O + (2R)-2-azaniumyl-4-{[(2R)-2-azaniumyl-2-carboxylatoethyl]sulfanyl}butanoate => Pyruvate + NH3 + Homocysteine | cytosol | 4.4.1.13, 4.4.1.6, 4.4.1.8 | BPNJPA_09045 | -

Genes: BPNJPA_09045, BPNJPA_14750